Drug metabolism in Staphylococcus epidermidis VCU127
Subsystem of AGORA2 Staphylococcus epidermidis VCU127, a genome-scale metabolic model of Staphylococcus epidermidis VCU127, version 2.01. It holds 7 reactions and 4 genes.

1. 5-aminosalicylic acid acetylation
   5-Aminosalicylic Acid (Mesalamine) [extracellular space] + Acetyl-CoA [cytosol] -> N-Acetyl-5-Aminosalicylic Acid [extracellular space] + Coenzyme A [cytosol]
   Genes: 904343.3.39_49.peg

2. Glycerone Phosphate Phosphohydrolase (Fostamatinib)
   O2 [extracellular space] + R788 (Fostamatinib) [extracellular space] -> Carbon dioxide [extracellular space] + proton [cytosol] + hydrogenphosphate [cytosol] + R406 [extracellular space]
   Genes: 904343.3.581.peg

3. Chloramphenicol Microbiota nitroreduction
   Chloramphenicol + proton + Nicotinamide adenine dinucleotide phosphate - reduced <-> Water + Nicotinamide adenine dinucleotide phosphate + Nitrosochloramphenicol  (cytosol)
   Genes: 904343.3.2124.peg

4. Clonazepam Microbiota nitroreduction
   Clonazepam + 3 proton + 3 Nicotinamide adenine dinucleotide phosphate - reduced <-> 7-Aminoclonazepam + 2 Water + 3 Nicotinamide adenine dinucleotide phosphate  (cytosol)
   Genes: 904343.3.2124.peg

5. Cytidine Deaminase (Gemcitabine)
   Gemcitabine + Water + proton -> 2,2-Difluorodeoxyuridine + Ammonium  (cytosol)
   Genes: 904343.3.1351.peg

6. 5-aminosalicylic acid acetylation
   Acetyl-CoA [cytosol] + Isoniazid [extracellular space] <-> N-Acetylisoniazid [extracellular space] + Coenzyme A [cytosol]
   Genes: 904343.3.39_49.peg

7. Nitrazepam Microbiota nitroreduction
   3 proton + 3 Nicotinamide adenine dinucleotide phosphate - reduced + Nitrazepam, Benzalin, Neozepam <-> 7-Amino Nitrozepam + 2 Water + 3 Nicotinamide adenine dinucleotide phosphate  (cytosol)
   Genes: 904343.3.2124.peg

Genes: 904343.3.39_49.peg, 904343.3.581.peg, 904343.3.2124.peg, 904343.3.1351.peg